AGORA 1.03 Eubacterium desmolans ATCC 43058: Glycerophospholipid metabolism (part 2 of 2)
Organism: Eubacterium desmolans ATCC 43058
163 reactions and 17 genes.

85. anteisoheptadecanoyl-UDP-glucosyltransferase (monoglucosyl) (AIHDUDPMG)
   1,2-Dianteisoheptadecanoyl-sn-glycerol + UDPglucose <-> H+ + Monoglucosyl-1,2 dianteisoheptadecanoylglycerol + UDP  (cytosol)
   Genes: g.241166.CDS.641

86. anteisoheptadecanoyl-UDP-glucosyltransferase (diglucosyl) (AIHDUPDG)
   Monoglucosyl-1,2 dianteisoheptadecanoylglycerol + UDPglucose <-> Diglucosyl-1,2 dianteisoheptadecanoylglycerol + H+ + UDP  (cytosol)
   Genes: g.241166.CDS.641

87. anteisoheptadecanoyl-Diacylglycerol kinase (IAHDGK)
   1,2-Dianteisoheptadecanoyl-sn-glycerol + ATP -> ADP + H+ + 1,2-dianteisoheptadecanoyl-sn-glycerol 3-phosphate (14-methyl-hexadecanoyl, anteiso-C17)  (cytosol)
   Genes: g.241166.CDS.1046

88. isotetradecanoyl-glycerol-3-phosphate O-acyltransferase (G3PATI14)
   Glycerol 3-phosphate + H+ + fa1coa,Iso-C14:0 CoA Isotetradecanoyl-CoA -> 1-isotetradecanoyl-sn-glycerol 3-phosphate (12-methyl-tridecanoyl, iso-C14) + CoA  (cytosol)
   Genes: g.241166.CDS.521 and g.241166.CDS.42

89. isotetradecanoyl-1-acylglycerol-3-phosphate O-acyltransferase (ACOAAGPATI14)
   1-isotetradecanoyl-sn-glycerol 3-phosphate (12-methyl-tridecanoyl, iso-C14) + fa1coa,Iso-C14:0 CoA Isotetradecanoyl-CoA -> CoA + H+ + 1,2-diisotetradecanoyl-sn-glycerol 3-phosphate (12-methyl-tridecanoyl, iso-C14)  (cytosol)
   Genes: g.241166.CDS.1386

90. isotetradecanoyl-phosphatidate cytidylyltransferase (DASYNI14)
   CTP + H+ + 1,2-diisotetradecanoyl-sn-glycerol 3-phosphate (12-methyl-tridecanoyl, iso-C14) -> CDP-1,2-diisotetradecanoylglycerol (12-methyl-tridecanoyl, iso-C14) + Diphosphate  (cytosol)
   Genes: g.241166.CDS.1559

91. isotetradecanoyl-CDPdiacylglycerolsn-glycerol-3-phosphate 3-phosphatidyltransferase (PGSAI14)
   CDP-1,2-diisotetradecanoylglycerol (12-methyl-tridecanoyl, iso-C14) + Glycerol 3-phosphate -> CMP + H+ + Phosphatidylglycerophosphate (12-methyltridecanoyl, iso-C14)  (cytosol)
   Genes: g.241166.CDS.24

92. isopentadecanoyl-glycerol-3-phosphate O-acyltransferase (G3PATI15)
   Glycerol 3-phosphate + H+ + fa3coa,Iso-C15:0 CoA Isopentadecanoyl-CoA -> 1-isopentadecanoyl-sn-glycerol 3-phosphate (13-methyl-tetradecanoyl, iso-C15) + CoA  (cytosol)
   Genes: g.241166.CDS.42 and g.241166.CDS.521

93. isopentadecanoyl-1-acylglycerol-3-phosphate O-acyltransferase (ACOAAGPATI15)
   1-isopentadecanoyl-sn-glycerol 3-phosphate (13-methyl-tetradecanoyl, iso-C15) + fa3coa,Iso-C15:0 CoA Isopentadecanoyl-CoA -> CoA + H+ + 1,2-diisopentadecanoyl-sn-glycerol 3-phosphate (13-methyl-tetradecanoyl, iso-C15)  (cytosol)
   Genes: g.241166.CDS.1386

94. isopentadecanoyl-phosphatidate cytidylyltransferase (DASYNI15)
   CTP + H+ + 1,2-diisopentadecanoyl-sn-glycerol 3-phosphate (13-methyl-tetradecanoyl, iso-C15) -> CDP-1,2-diisopentadecanoylglycerol (13-methyl-tetradecanoyl, iso-C15) + Diphosphate  (cytosol)
   Genes: g.241166.CDS.1559

95. isopentadecanoyl-CDPdiacylglycerolsn-glycerol-3-phosphate 3-phosphatidyltransferase (PGSAI15)
   CDP-1,2-diisopentadecanoylglycerol (13-methyl-tetradecanoyl, iso-C15) + Glycerol 3-phosphate -> CMP + H+ + Phosphatidylglycerophosphate (13-methyltetradecanoyl, iso-C15)  (cytosol)
   Genes: g.241166.CDS.24

96. isohexadecanoyl-glycerol-3-phosphate O-acyltransferase (G3PATI16)
   Glycerol 3-phosphate + H+ + fa6coa,Iso-C16:0 CoA Isohexadecanoyl-CoA -> 1-isohexadecanoyl-sn-glycerol 3-phosphate (14-methyl-pentadecanoyl, iso-C16) + CoA  (cytosol)
   Genes: g.241166.CDS.42 and g.241166.CDS.521

97. isohexadecanoyl-1-acylglycerol-3-phosphate O-acyltransferase (ACOAAGPATI16)
   1-isohexadecanoyl-sn-glycerol 3-phosphate (14-methyl-pentadecanoyl, iso-C16) + fa6coa,Iso-C16:0 CoA Isohexadecanoyl-CoA -> CoA + H+ + 1,2-diisohexadecanoyl-sn-glycerol 3-phosphate (14-methyl-pentadecanoyl, iso-C16)  (cytosol)
   Genes: g.241166.CDS.1386

98. isohexadecanoyl-phosphatidate cytidylyltransferase (DASYNI16)
   CTP + H+ + 1,2-diisohexadecanoyl-sn-glycerol 3-phosphate (14-methyl-pentadecanoyl, iso-C16) -> CDP-1,2-diisohexadecanoylglycerol (14-methyl-pentadecanoyl, iso-C16) + Diphosphate  (cytosol)
   Genes: g.241166.CDS.1559

99. isohexadecanoyl-CDPdiacylglycerolsn-glycerol-3-phosphate 3-phosphatidyltransferase (PGSAI16)
   CDP-1,2-diisohexadecanoylglycerol (14-methyl-pentadecanoyl, iso-C16) + Glycerol 3-phosphate -> CMP + H+ + Phosphatidylglycerophosphate (14-methylpentadecanoyl, iso-C16)  (cytosol)
   Genes: g.241166.CDS.24

100. isoheptadecanoyl-glycerol-3-phosphate O-acyltransferase (G3PATI17)
   Glycerol 3-phosphate + fa11coa, Iso-C17:0 CoA Isoheptadecanoyl-CoA -> 1-isoheptadecanoyl-sn-glycerol 3-phosphate (15-methyl-hexadecanoyl, iso-C17) + CoA  (cytosol)
   Genes: g.241166.CDS.42 and g.241166.CDS.521

101. isoheptadecanoyl-1-acylglycerol-3-phosphate O-acyltransferase (ACOAAGPATI17)
   1-isoheptadecanoyl-sn-glycerol 3-phosphate (15-methyl-hexadecanoyl, iso-C17) + fa11coa, Iso-C17:0 CoA Isoheptadecanoyl-CoA -> CoA + 1,2-diisoheptadecanoyl-sn-glycerol 3-phosphate (15-methyl-hexadecanoyl, iso-C17)  (cytosol)
   Genes: g.241166.CDS.1386

102. isoheptadecanoyl-phosphatidate cytidylyltransferase (DASYNI17)
   CTP + H+ + 1,2-diisoheptadecanoyl-sn-glycerol 3-phosphate (15-methyl-hexadecanoyl, iso-C17) -> CDP-1,2-diisoheptadecanoylglycerol (15-methyl-hexadecanoyl, iso-C17) + Diphosphate  (cytosol)
   Genes: g.241166.CDS.1559

103. isoheptadecanoyl-CDPdiacylglycerolsn-glycerol-3-phosphate 3-phosphatidyltransferase (PGSAI17)
   CDP-1,2-diisoheptadecanoylglycerol (15-methyl-hexadecanoyl, iso-C17) + Glycerol 3-phosphate -> CMP + H+ + Phosphatidylglycerophosphate (15-methyl-hexadecanoyl, iso-C17)  (cytosol)
   Genes: g.241166.CDS.24

104. isoheptadecanoyl-Phosphatidylglycerophosphate phosphohydrolase (PGPPI17)
   H2O + Phosphatidylglycerophosphate (15-methyl-hexadecanoyl, iso-C17) -> Phosphatidylglycerol (15-methyl-hexadecanoyl, iso-C17) + phosphate  (cytosol)
   Genes: unknown gene

105. isoheptadecanoyl-CDPdiacylglycerol-serine O-phosphatidyltransferase (PSSAI17)
   CDP-1,2-diisoheptadecanoylglycerol (15-methyl-hexadecanoyl, iso-C17) + L-serine -> CMP + H+ + Phosphatidylserine (15-methyl-hexadecanoyl, iso-C17)  (cytosol)
   Genes: unknown gene

106. isoheptadecanoyl-phosphatidylserine decarboxylase (PSDI17)
   H+ + Phosphatidylserine (15-methyl-hexadecanoyl, iso-C17) -> CO2 + Phosphatidylethanolamine (15-methyl-hexadecanoyl, iso-C17)  (cytosol)
   Genes: unknown gene

107. isoheptadecanoyl-phosphatidic acid phosphatase (PAI17P)
   H2O + 1,2-diisoheptadecanoyl-sn-glycerol 3-phosphate (15-methyl-hexadecanoyl, iso-C17) -> 1,2-Diisoheptadecanoyl-sn-glycerol + phosphate  (cytosol)

108. isoheptadecanoyl-Diacylglycerol kinase (IHDGK)
   1,2-Diisoheptadecanoyl-sn-glycerol + ATP -> ADP + H+ + 1,2-diisoheptadecanoyl-sn-glycerol 3-phosphate (15-methyl-hexadecanoyl, iso-C17)  (cytosol)
   Genes: g.241166.CDS.1046

109. glycerol-3-phosphate cytidylyltransferase (G3PCT), EC 2.7.7.39
   CTP + Glycerol 3-phosphate + H+ -> CDPglycerol + Diphosphate  (cytosol)
   Genes: unknown gene

110. Glycerol-3-Phosphate Dehydrogenase (NAD) (G3PD1), EC 1.1.1.8, 1.1.1.94
   Glycerol 3-phosphate + NAD+ <-> Dihydroxyacetone phosphate + H+ + NADH  (cytosol)
   Genes: g.241166.CDS.829 or g.241166.CDS.829

111. Alkaline Phosphatase (ALKP), EC 3.1.3, 3.1.3.1, 3.1.3.2
   Dihydroxyacetone phosphate + H2O -> glycerone + phosphate  (cytosol)
   Genes: g.241166.CDS.1319 or g.241166.CDS.2293

112. glycerol-3-phosphate dehydrogenase (NADP) (G3PD2), EC 1.1.1.94
   Glycerol 3-phosphate + NADP+ <-> Dihydroxyacetone phosphate + H+ + NADPH  (cytosol)
   Genes: g.241166.CDS.829 or g.241166.CDS.829

113. glycerol 3 phosphate dehydrogenase FAD irreversible (G3PD8i)
   FAD + Glycerol 3-phosphate -> Dihydroxyacetone phosphate + FADH2  (cytosol)
   Genes: g.241166.CDS.2693

114. Phosphatidylserine syntase (n-C18:0) (PSSA180), EC 2.7.8.8
   CDP-1,2-dioctadecanoylglycerol + L-serine -> CMP + H+ + phosphatidylserine (dioctadecanoyl, n-C18:0)  (cytosol)
   Genes: unknown gene

115. Phosphatidylserine decarboxylase (n-C18:0) (PSD180), EC 4.1.1.65
   H+ + phosphatidylserine (dioctadecanoyl, n-C18:0) -> CO2 + phosphatidylethanolamine (dioctadecanoyl, n-C18:0)  (cytosol)
   Genes: unknown gene

116. anteisopentadecanoyl-UDP-glucosyltransferase (monoglucosyl) (AIPDUDPMG)
   1,2-Dianteisopentadecanoyl-sn-glycerol + UDPglucose <-> H+ + Monoglucosyl-1,2 dianteisopentadecanoylglycerol + UDP  (cytosol)
   Genes: g.241166.CDS.641

117. anteisopentadecanoyl-UDP-glucosyltransferase (diglucosyl) (AIPDUDPG)
   Monoglucosyl-1,2 dianteisopentadecanoylglycerol + UDPglucose <-> Diglucosyl-1,2 dianteisopentadecanoylglycerol + H+ + UDP  (cytosol)
   Genes: g.241166.CDS.641

118. diacylglycerol kinase (n-C12:0) (DAGK120)
   1,2-Diacyl-sn-glycerol (didodecanoyl, n-C12:0) + ATP -> ADP + H+ + 1,2-didodecanoyl-sn-glycerol 3-phosphate  (cytosol)
   Genes: g.241166.CDS.1046

119. diacylglycerol kinase (n-C14:0) (DAGK140)
   1,2-Diacyl-sn-glycerol (ditetradecanoyl, n-C14:0) + ATP -> ADP + H+ + 1,2-ditetradecanoyl-sn-glycerol 3-phosphate  (cytosol)
   Genes: g.241166.CDS.1046

120. diacylglycerol kinase (n-C14:1) (DAGK141)
   1,2-Diacyl-sn-glycerol (ditetradec-7-enoyl, n-C14:1) + ATP -> ADP + H+ + 1,2-ditetradec-7-enoyl-sn-glycerol 3-phosphate  (cytosol)
   Genes: g.241166.CDS.1046

121. diacylglycerol kinase (n-C16:0) (DAGK160), EC 2.7.1.107
   1,2-Diacyl-sn-glycerol (dihexadecanoyl, n-C16:0) + ATP -> ADP + H+ + 1,2-dihexadecanoyl-sn-glycerol 3-phosphate  (cytosol)
   Genes: g.241166.CDS.1046

122. diacylglycerol kinase (n-C16:1) (DAGK161)
   1,2-Diacyl-sn-glycerol (dihexadec-9-enoyl, n-C16:1) + ATP -> ADP + H+ + 1,2-dihexadec-9-enoyl-sn-glycerol 3-phosphate  (cytosol)
   Genes: g.241166.CDS.1046

123. diacylglycerol kinase (n-C18:1) (DAGK181)
   1,2-Diacyl-sn-glycerol (dioctadec-11-enoyl, n-C18:1) + ATP -> ADP + H+ + 1,2-dioctadec-11-enoyl-sn-glycerol 3-phosphate  (cytosol)
   Genes: g.241166.CDS.1046

124. anteisopentadecanoyl-Diacylglycerol kinase (IAPDGK)
   1,2-Dianteisopentadecanoyl-sn-glycerol + ATP -> ADP + H+ + 1,2-dianteisopentadecanoyl-sn-glycerol 3-phosphate (12-methyl-tetradecanoyl, anteiso-C15)  (cytosol)
   Genes: g.241166.CDS.1046

125. isohexadecanoyl-Diacylglycerol kinase (IHXDGK)
   1,2-Diisohexadecanoyl-sn-glycerol + ATP -> ADP + H+ + 1,2-diisohexadecanoyl-sn-glycerol 3-phosphate (14-methyl-pentadecanoyl, iso-C16)  (cytosol)
   Genes: g.241166.CDS.1046

126. isopentadecanoyl-Diacylglycerol kinase (IPDGK)
   1,2-Diisopentadecanoyl-sn-glycerol + ATP -> ADP + H+ + 1,2-diisopentadecanoyl-sn-glycerol 3-phosphate (13-methyl-tetradecanoyl, iso-C15)  (cytosol)
   Genes: g.241166.CDS.1046

127. isotetradecanoyl-Diacylglycerol kinase (ITDGK)
   1,2-Diisotetradecanoyl-sn-glycerol + ATP -> ADP + H+ + 1,2-diisotetradecanoyl-sn-glycerol 3-phosphate (12-methyl-tridecanoyl, iso-C14)  (cytosol)
   Genes: g.241166.CDS.1046

128. Lysophospholipase L1 (2-acylglycerophosphoethanolamine, n-C12:0) (LPLIPAL1E120)
   1-Acyl-sn-glycero-3-phosphoethanolamine (n-C12:0) + H2O -> laurate + sn-Glycero-3-phosphoethanolamine + H+  (cytosol)
   Genes: g.241166.CDS.1120

129. Lysophospholipase L1 (2-acylglycerophosphoethanolamine, n-C14:0) (LPLIPAL1E140)
   1-Acyl-sn-glycero-3-phosphoethanolamine (n-C14:0) + H2O -> sn-Glycero-3-phosphoethanolamine + H+ + tetradecanoate (n-C14:0)  (cytosol)
   Genes: g.241166.CDS.1120

130. Lysophospholipase L1 (2-acylglycerophosphoethanolamine, n-C14:1) (LPLIPAL1E141)
   1-Acyl-sn-glycero-3-phosphoethanolamine (n-C14:1) + H2O -> sn-Glycero-3-phosphoethanolamine + H+ + tetradecenoate (n-C14:1)  (cytosol)
   Genes: g.241166.CDS.1120

131. Lysophospholipase L1 (2-acylglycerophosphoethanolamine, n-C16:0) (LPLIPAL1E160)
   1-Acyl-sn-glycero-3-phosphoethanolamine (n-C16:0) + H2O -> sn-Glycero-3-phosphoethanolamine + H+ + Hexadecanoate (n-C16:0)  (cytosol)
   Genes: g.241166.CDS.1120

132. Lysophospholipase L1 (2-acylglycerophosphoethanolamine, n-C16:1) (LPLIPAL1E161)
   1-Acyl-sn-glycero-3-phosphoethanolamine (n-C16:1) + H2O -> sn-Glycero-3-phosphoethanolamine + H+ + Hexadecenoate (n-C16:1)  (cytosol)
   Genes: g.241166.CDS.1120

133. Lysophospholipase L1 (2-acylglycerophosphoethanolamine, n-C18:0) (LPLIPAL1E180)
   1-Acyl-sn-glycero-3-phosphoethanolamine (n-C18:0) + H2O -> sn-Glycero-3-phosphoethanolamine + H+ + octadecanoate (n-C18:0)  (cytosol)
   Genes: g.241166.CDS.1120

134. Lysophospholipase L1 (2-acylglycerophosphoethanolamine, n-C18:1) (LPLIPAL1E181)
   1-Acyl-sn-glycero-3-phosphoethanolamine (n-C18:1) + H2O -> sn-Glycero-3-phosphoethanolamine + H+ + octadecenoate (n-C18:1)  (cytosol)
   Genes: g.241166.CDS.1120

135. Lysophospholipase L1 (2-acylglycerophosphoglycerol, n-C12:0) (LPLIPAL1G120)
   1-Acyl-sn-glycero-3-phosphoglycerol (n-C12:0) + H2O -> laurate + Glycerophosphoglycerol + H+  (cytosol)
   Genes: g.241166.CDS.1120

136. Lysophospholipase L1 (2-acylglycerophosphoglycerol, n-C14:0) (LPLIPAL1G140)
   1-Acyl-sn-glycero-3-phosphoglycerol (n-C14:0) + H2O -> Glycerophosphoglycerol + H+ + tetradecanoate (n-C14:0)  (cytosol)
   Genes: g.241166.CDS.1120

137. Lysophospholipase L1 (2-acylglycerophosphoglycerol, n-C14:1) (LPLIPAL1G141)
   1-Acyl-sn-glycero-3-phosphoglycerol (n-C14:1) + H2O -> Glycerophosphoglycerol + H+ + tetradecenoate (n-C14:1)  (cytosol)
   Genes: g.241166.CDS.1120

138. Lysophospholipase L1 (2-acylglycerophosphoglycerol, n-C16:0) (LPLIPAL1G160)
   1-Acyl-sn-glycero-3-phosphoglycerol (n-C16:0) + H2O -> Glycerophosphoglycerol + H+ + Hexadecanoate (n-C16:0)  (cytosol)
   Genes: g.241166.CDS.1120

139. Lysophospholipase L1 (2-acylglycerophosphoglycerol, n-C16:1) (LPLIPAL1G161)
   1-Acyl-sn-glycero-3-phosphoglycerol (n-C16:1) + H2O -> Glycerophosphoglycerol + H+ + Hexadecenoate (n-C16:1)  (cytosol)
   Genes: g.241166.CDS.1120

140. Lysophospholipase L1 (2-acylglycerophosphoglycerol, n-C18:0) (LPLIPAL1G180)
   1-Acyl-sn-glycero-3-phosphoglycerol (n-C18:0) + H2O -> Glycerophosphoglycerol + H+ + octadecanoate (n-C18:0)  (cytosol)
   Genes: g.241166.CDS.1120

141. Lysophospholipase L1 (2-acylglycerophosphoglycerol, n-C18:1) (LPLIPAL1G181)
   1-Acyl-sn-glycero-3-phosphoglycerol (n-C18:1) + H2O -> Glycerophosphoglycerol + H+ + octadecenoate (n-C18:1)  (cytosol)
   Genes: g.241166.CDS.1120

142. Lysophospholipase L2 (2-acylglycerophosphotidate, n-C12:0) (LPLIPAL2A120), EC 3.1.1.5
   2-dodecanoyl-sn-glycerol 3-phosphate + H2O -> laurate + Glycerol 3-phosphate + 2 H+  (cytosol)
   Genes: g.241166.CDS.1120

143. Lysophospholipase L2 (2-acylglycerophosphotidate, n-C14:0) (LPLIPAL2A140), EC 3.1.1.5
   2-tetradecanoyl-sn-glycerol 3-phosphate + H2O -> Glycerol 3-phosphate + 2 H+ + tetradecanoate (n-C14:0)  (cytosol)
   Genes: g.241166.CDS.1120

144. Lysophospholipase L2 (2-acylglycerophosphotidate, n-C14:1) (LPLIPAL2A141), EC 3.1.1.5
   2-tetradec-7-enoyl-sn-glycerol 3-phosphate + H2O -> Glycerol 3-phosphate + 2 H+ + tetradecenoate (n-C14:1)  (cytosol)
   Genes: g.241166.CDS.1120

145. Lysophospholipase L2 (2-acylglycerophosphotidate, n-C16:0) (LPLIPAL2A160), EC 3.1.1.5
   2-hexadecanoyl-sn-glycerol 3-phosphate + H2O -> Glycerol 3-phosphate + 2 H+ + Hexadecanoate (n-C16:0)  (cytosol)
   Genes: g.241166.CDS.1120

146. Lysophospholipase L2 (2-acylglycerophosphotidate, n-C16:1) (LPLIPAL2A161)
   2-hexadec-9-enoyl-sn-glycerol 3-phosphate + H2O -> Glycerol 3-phosphate + 2 H+ + Hexadecenoate (n-C16:1)  (cytosol)
   Genes: g.241166.CDS.1120

147. Lysophospholipase L2 (2-acylglycerophosphotidate, n-C18:0) (LPLIPAL2A180), EC 3.1.1.5
   2-octadecanoyl-sn-glycerol 3-phosphate + H2O -> Glycerol 3-phosphate + 2 H+ + octadecanoate (n-C18:0)  (cytosol)
   Genes: g.241166.CDS.1120

148. Lysophospholipase L2 (2-acylglycerophosphotidate, n-C18:1) (LPLIPAL2A181)
   2-octadec-11-enoyl-sn-glycerol 3-phosphate + H2O -> Glycerol 3-phosphate + 2 H+ + octadecenoate (n-C18:1)  (cytosol)
   Genes: g.241166.CDS.1120

149. Lysophospholipase L2 (2-acylglycerophosphoethanolamine, n-C12:0) (LPLIPAL2E120)
   2-Acyl-sn-glycero-3-phosphoethanolamine (n-C12:0) + H2O -> laurate + sn-Glycero-3-phosphoethanolamine + H+  (cytosol)
   Genes: g.241166.CDS.1120

150. Lysophospholipase L2 (2-acylglycerophosphoethanolamine, n-C14:0) (LPLIPAL2E140)
   2-Acyl-sn-glycero-3-phosphoethanolamine (n-C14:0) + H2O -> sn-Glycero-3-phosphoethanolamine + H+ + tetradecanoate (n-C14:0)  (cytosol)
   Genes: g.241166.CDS.1120

151. Lysophospholipase L2 (2-acylglycerophosphoethanolamine, n-C14:1) (LPLIPAL2E141)
   2-Acyl-sn-glycero-3-phosphoethanolamine (n-C14:1) + H2O -> sn-Glycero-3-phosphoethanolamine + H+ + tetradecenoate (n-C14:1)  (cytosol)
   Genes: g.241166.CDS.1120

152. Lysophospholipase L2 (2-acylglycerophosphoethanolamine, n-C16:0) (LPLIPAL2E160), EC 3.1.1.5
   2-Acyl-sn-glycero-3-phosphoethanolamine (n-C16:0) + H2O -> sn-Glycero-3-phosphoethanolamine + H+ + Hexadecanoate (n-C16:0)  (cytosol)
   Genes: g.241166.CDS.1120

153. Lysophospholipase L2 (2-acylglycerophosphoethanolamine, n-C16:1) (LPLIPAL2E161)
   2-Acyl-sn-glycero-3-phosphoethanolamine (n-C16:1) + H2O -> sn-Glycero-3-phosphoethanolamine + H+ + Hexadecenoate (n-C16:1)  (cytosol)
   Genes: g.241166.CDS.1120

154. Lysophospholipase L2 (2-acylglycerophosphoethanolamine, n-C18:0) (LPLIPAL2E180), EC 3.1.1.5
   2-Acyl-sn-glycero-3-phosphoethanolamine (n-C18:0) + H2O -> sn-Glycero-3-phosphoethanolamine + H+ + octadecanoate (n-C18:0)  (cytosol)
   Genes: g.241166.CDS.1120

155. Lysophospholipase L2 (2-acylglycerophosphoethanolamine, n-C18:1) (LPLIPAL2E181)
   2-Acyl-sn-glycero-3-phosphoethanolamine (n-C18:1) + H2O -> sn-Glycero-3-phosphoethanolamine + H+ + octadecenoate (n-C18:1)  (cytosol)
   Genes: g.241166.CDS.1120

156. Lysophospholipase L2 (2-acylglycerophosphoglycerol, n-C12:0) (LPLIPAL2G120)
   2-Acyl-sn-glycero-3-phosphoglycerol (n-C12:0) + H2O -> laurate + Glycerophosphoglycerol + H+  (cytosol)
   Genes: g.241166.CDS.1120

157. Lysophospholipase L2 (2-acylglycerophosphoglycerol, n-C14:0) (LPLIPAL2G140)
   2-Acyl-sn-glycero-3-phosphoglycerol (n-C14:0) + H2O -> Glycerophosphoglycerol + H+ + tetradecanoate (n-C14:0)  (cytosol)
   Genes: g.241166.CDS.1120

158. Lysophospholipase L2 (2-acylglycerophosphoglycerol, n-C14:1) (LPLIPAL2G141)
   2-Acyl-sn-glycero-3-phosphoglycerol (n-C14:1) + H2O -> Glycerophosphoglycerol + H+ + tetradecenoate (n-C14:1)  (cytosol)
   Genes: g.241166.CDS.1120

159. Lysophospholipase L2 (2-acylglycerophosphoglycerol, n-C16:0) (LPLIPAL2G160)
   2-Acyl-sn-glycero-3-phosphoglycerol (n-C16:0) + H2O -> Glycerophosphoglycerol + H+ + Hexadecanoate (n-C16:0)  (cytosol)
   Genes: g.241166.CDS.1120

160. Lysophospholipase L2 (2-acylglycerophosphoglycerol, n-C16:1) (LPLIPAL2G161)
   2-Acyl-sn-glycero-3-phosphoglycerol (n-C16:1) + H2O -> Glycerophosphoglycerol + H+ + Hexadecenoate (n-C16:1)  (cytosol)
   Genes: g.241166.CDS.1120

161. Lysophospholipase L2 (2-acylglycerophosphoglycerol, n-C18:0) (LPLIPAL2G180)
   2-Acyl-sn-glycero-3-phosphoglycerol (n-C18:0) + H2O -> Glycerophosphoglycerol + H+ + octadecanoate (n-C18:0)  (cytosol)
   Genes: g.241166.CDS.1120

162. Lysophospholipase L2 (2-acylglycerophosphoglycerol, n-C18:1) (LPLIPAL2G181)
   2-Acyl-sn-glycero-3-phosphoglycerol (n-C18:1) + H2O -> Glycerophosphoglycerol + H+ + octadecenoate (n-C18:1)  (cytosol)
   Genes: g.241166.CDS.1120

163. Phosphoethanolamine Cytidyltransferase (PETHCT), EC 2.7.7.14
   CTP + O-phosphonatoethanaminium(1-) + H+ -> CDP-ethanolamine(1-) + Diphosphate  (cytosol)
   Genes: g.241166.CDS.489